AGORA 1.03 Lysinibacillus fusiformis ZB2: genome-scale metabolic model of Lysinibacillus fusiformis ZB2
AGORA reconstructs the metabolism of human gut microbes semi-automatically (Magnusdottir et al. 2017, PMID 27893703).

The model has 1498 reactions, 1275 metabolites and 1071 genes. Metabolites by compartment: cytosol 1121, extracellular space 154.

Subsystems (reactions, genes):
- Transport, extracellular: 181, 182
- Glycerophospholipid metabolism: 177, 24
- Exchange/demand reaction: 165, 117
- Fatty acid synthesis: 129, 32
- Nucleotide interconversion: 71, 41
- Cell wall biosynthesis: 60, 35
- Valine, leucine, and isoleucine metabolism: 43, 46
- Arginine and proline metabolism: 36, 43
- Vitamin B12 metabolism: 35, 39
- Folate metabolism: 30, 27
- Citric acid cycle: 27, 29
- Methionine and cysteine metabolism: 25, 28
- Glycine, serine, alanine, and threonine metabolism: 24, 34
- Pyrimidine synthesis: 24, 15
- Pyrimidine catabolism: 22, 17
- Glycolysis/gluconeogenesis: 21, 30
- Ubiquinone and other terpenoid-quinone biosynthesis: 21, 14
- Pentose phosphate pathway: 20, 19
- NAD metabolism: 19, 18
- Peptide metabolism: 18, 6
- Histidine metabolism: 17, 28
- Aminosugar metabolism: 16, 17
- Vitamin B2 metabolism: 15, 19
- Glyoxylate and dicarboxylate metabolism: 15, 17
- Terpenoid backbone biosynthesis: 14, 10
- Phenylalanine metabolism: 13, 24
- Pyruvate metabolism: 12, 22
- Tryptophan metabolism: 12, 16
- CoA synthesis: 11, 13
- Purine synthesis: 11, 13
- Alanine and aspartate metabolism: 11, 25
- Purine catabolism: 10, 9
- Propanoate metabolism: 10, 19
- Heme synthesis: 10, 13
- Thiamine metabolism: 9, 13
- Reactions with no subsystem: 9, 21
- Inositol phosphate metabolism: 8, 5
- Vitamin B6 metabolism: 8, 8
- Fatty acid oxidation: 8, 10
- Butanoate metabolism: 8, 17
- Glutamate metabolism: 8, 9
- Tyrosine metabolism: 7, 10
- Urea cycle: 7, 9
- Lysine metabolism: 6, 6
- Biotin metabolism: 6, 11
- Oxidative phosphorylation: 6, 13
- Unassigned: 6, 9
- Sulfur metabolism: 5, 14
- Cholesterol metabolism: 5, 5
- Fructose and mannose metabolism: 5, 11
- Pentose and glucuronate interconversions: 4, 9
- beta-Alanine metabolism: 4, 7
- Nucleotide salvage pathway: 4, 3
- Benzoate degradation: 3, 3
- Aminobenzoate degradation: 3, 3
- Glutathione metabolism: 3, 7
- Galactose metabolism: 3, 2
- Tetrahydrobiopterin metabolism: 3, 5
- Starch and sucrose metabolism: 3, 5
- Lipopolysaccharide biosynthesis: 3, 4
- Miscellaneous: 3, 5
- Nitrogen metabolism: 3, 2
- ROS detoxification: 3, 11
- Others: 2, 4
- tRNA Charging: 2, 2
- Ascorbate and aldarate metabolism: 2, 1
- Squalene and cholesterol synthesis: 2, 3
- Biosynthesis of siderophore group nonribosomal peptides: 2, 4
- Bile acid metabolism: 1, 1
- Phosphonate and phosphinate metabolism: 1, 1
- Taurine and hypotaurine metabolism: 1, 2
- Naphthalene degradation: 1, 1
- Aminophosphonate metabolism: 1, 1
- Vitamin A metabolism: 1, 5
- Lipoate metabolism: 1, 3
- Carbon fixation in photosynthetic organisms: 1, 2
- Selenoamino acid metabolism: 1, 3
- Bile acid synthesis: 1, 5

Biomass reaction biomass093: 0.0079397 10-Formyltetrahydrofolate + 0.0079397 2-Demethylmenaquinone 8 + 0.0079397 5-Methyltetrahydrofolate + 0.0079397 acyl carrier protein + 0.0018061 Peptidoglycan polymer (n subunits) + 0.0079397 Adenosylcobalamin + 0.0018061 Anteisoheptadecanoyllipoteichoic acid (n=24), linked, unsubstituted + 0.0018061 Anteisoheptadecanoyllipoteichoic acid (n=24), linked, N-acetyl-D-glucosamine + 0.0018061 Anteisoheptadecanoyllipoteichoic acid (n=24), linked, D-alanine substituted + 0.0018061 Anteisoheptadecanoyllipoteichoic acid (n=24), linked, glucose substituted + 0.26756 L-alanine + 0.0079397 S-Adenosyl-L-methionine + 0.1934 L-argininium(1+) + 0.14833 L-asparagine + 0.14833 L-aspartate(1-) + 41.2914 ATP + 0.0079397 calcium(2+) + 0.0079397 Chloride + 0.0085871 cardiolipin (tetraoctadecanoyl, n-C18:0) + 0.0085871 cardiolipin (14-methyl-hexadecanoyl, anteiso-C17) + 0.0085871 cardiolipin (15-methyl-hexadecanoyl, iso-C17) + 0.0079397 Coenzyme A + 0.0079397 Co2+ + 0.026124 CTP + 0.0079397 Cu2+ + 0.056954 L-cysteine + 0.016844 dATP + 0.010033 dCTP + 0.010033 dGTP + DNA replication + 0.016844 dTTP + 0.0079397 Flavin adenine dinucleotide oxidized + 0.0079397 Fe2+ + 0.0079397 Fe3+ + 0.26101 L-glutamine + 0.26101 L-glutamate(1-) + 0.40933 Glycine + 0.0018061 glycerol teichoic acid (n=45), linked, unsubstituted + 0.0018061 glycerol teichoic acid (n=45), linked, D-ala substituted + 0.0018061 glycerol teichoic acid (n=45), linked, glucose substituted + 0.0079397 Reduced glutathione + 0.042403 GTP + 41.257 proton + 0.081948 L-histidine + 0.0018061 Isoheptadecanoyllipoteichoic acid (n=24), linked, unsubstituted + 0.0018061 Isoheptadecanoyllipoteichoic acid (n=24), linked, N-acetyl-D-glucosamine + 0.0018061 Isoheptadecanoyllipoteichoic acid (n=24), linked, D-alanine substituted + 0.0018061 Isoheptadecanoyllipoteichoic acid (n=24), linked, glucose substituted + 0.27043 L-isoleucine + 0.0079397 potassium + 0.34746 L-leucine + 0.3237 L-lysinium(1+) + 0.1135 L-methionine + 0.0079397 magnesium + 0.0079397 Mn2+ + 0.0079397 Menaquinone 8 + 0.0079397 Nicotinamide adenine dinucleotide + 0.0079397 Nicotinamide adenine dinucleotide phosphate + 0.0085871 phosphatidylethanolamine (dioctadecanoyl, n-C18:0) + 0.0085871 Phosphatidylethanolamine (14-methyl-hexadecanoyl, anteiso-C17) + 0.0085871 Phosphatidylethanolamine (15-methyl-hexadecanoyl, iso-C17) + 0.0085871 Phosphatidylglycerol (dioctadecanoyl, n-C18:0) + 0.0085871 Phosphatidylglycerol (14-methyl-hexadecanoyl, anteiso-C17) + 0.0085871 Phosphatidylglycerol (15-methyl-hexadecanoyl, iso-C17) + 0.17619 L-phenylalanine + 0.0079397 Protoheme + 0.16103 L-proline + Protein biosynthesis + 0.0079397 Putrescine + 0.0079397 Pyridoxal 5-phosphate + 0.0079397 Ubiquinone-8 + 0.0079397 Riboflavin + RNA transcription + 0.21675 L-serine + 0.0079397 Siroheme + 0.0079397 sulfate + 0.0079397 Spermidine + 0.0018061 Stearoyllipoteichoic acid (n=24), linked, unsubstituted + 0.0018061 Stearoyllipoteichoic acid (n=24), linked, N-acetyl-D-glucosamine + 0.0018061 Stearoyllipoteichoic acid (n=24), linked, D-alanine substituted + 0.0018061 Stearoyllipoteichoic acid (n=24), linked, glucose substituted + 0.0018061 minor teichoic acid (acetylgalactosamine glucose phosphate, n=30) + 0.0079397 5,6,7,8-Tetrahydrofolate + 0.0079397 Thiamine diphosphate + 0.18684 L-threonine + 0.054496 L-tryptophan + 0.11104 L-tyrosine + 0.0018061 Undecaprenyl diphosphate + 0.028225 UTP + 0.30772 L-valine + 0.0079397 Zinc => 0.0072242 Peptidoglycan polymer (n-1 subunits) + 41.257 ADP + 0.0079397 apoprotein + Produced biomass + 0.0079397 Cobinamide + 0.0079397 5,6-Dimethylbenzimidazole + 45.354 Water + 41.2491 hydrogenphosphate + 0.1849 Diphosphate